KBase model GCF_001922545.1: Exchange and demand reactions
Organism: Borreliella garinii
65 reactions.

Boundary reactions, extracellular space, leaves the system: CELB; Gly-Gln; CO2; L-Proline; L-Arginine; Gly-Tyr; Gly-Phe; Galactose; Ornithine; ala-L-asp-L; Thyminose; BET; Gly-Cys; Gly-Leu; ala-L-glu-L; Salicin; Sorbitol; Dulcose; D-Mannose; gly-glu-L; D-Mannitol; Sucrose; met-L-ala-L; L-Lactate; Maltose; HYXN; Ala-His; Ursin; Gly-Met; Cys-Gly; Spermidine; ala-L-Thr-L; D-Ribose; Ala-Gln; gly-pro-L; L-alanylglycine; Ala-Leu; chromate; Glycerol; gly-asn-L; GLUM; gly-asp-L; Putrescine; TRHL; N-Acetyl-D-glucosamine; PAN; D-Fructose.
Boundary reactions, extracellular space, both ways: Co2+; Mg; Zn2+; Mn2+; Cl-; fe3; D-Glucose; NH3; Na+; Phosphate; Ca2+; K+; O2; H+; H2O; Sulfate; Cu2+.
Boundary reactions, cytosol, leaves the system: Biomass.